KBase model GCF_001514455.1: Amino sugar and nucleotide sugar metabolism
Organism: Serratia fonticola
12 reactions and 17 genes.
The model file names no subsystems; reactions are grouped by the subsystem or pathway that their identifiers have in BiGG, VMH, KEGG or MetaCyc, so a group may be only a fragment of its pathway.

reaction | equation | compartment | EC | gene rule | PMID
N-Acetyl-D-glucosamine-6-phosphate amidohydrolase | H2O + N-Acetyl-D-glucosamine 6-phosphate <-> Acetate + D-Glucosamine phosphate | cytosol | 3.5.1.25 | AV650_RS10985 and AV650_RS04305 | -
D-glucosamine-6-phosphate aminohydrolase (ketol isomerizing) | H2O + D-Glucosamine phosphate -> NH3 + D-fructose-6-phosphate | cytosol | 3.5.99.6 | AV650_RS10990 | -
D-Glucosamine 1-phosphate 1,6-phosphomutase | D-Glucosamine1-phosphate <-> D-Glucosamine phosphate | cytosol | 5.4.2.10 | AV650_RS05940 | -
UDP-N-acetylmuramate:NADP+ oxidoreductase | NADP + UDP-MurNAc <-> NADPH + H+ + UDP-N-acetylglucosamine enolpyruvate | cytosol | 1.1.1.158, 1.3.1.98 | AV650_RS01175 | -
Phosphoenolpyruvate:UDP-N-acetyl-D-glucosamine 1-carboxyvinyl-transferase | UDP-N-acetylglucosamine + Phosphoenolpyruvate <-> Phosphate + UDP-N-acetylglucosamine enolpyruvate | cytosol | 2.5.1.7 | AV650_RS27020 and AV650_RS00190 | -
chitobiose N-acetylglucosaminohydrolase | H2O + Chitobiose -> 2 N-Acetyl-D-glucosamine | cytosol | 3.2.1.52 | AV650_RS11070 and AV650_RS10540 and AV650_RS06180 and AV650_RS06205 | -
Acetyl-CoA:D-glucosamine-1-phosphate N-acetyltransferase | Acetyl-CoA + D-Glucosamine1-phosphate -> CoA + H+ + N-Acetyl-D-glucosamine1-phosphate | cytosol | 2.3.1.157 | AV650_RS02990 | -
UTP:N-acetyl-alpha-D-glucosamine-1-phosphate uridylyltransferase | UTP + N-Acetyl-D-glucosamine1-phosphate <-> PPi + UDP-N-acetylglucosamine | cytosol | 2.7.7.23 | AV650_RS02990 | -
UDP-N-acetyl-D-glucosamine 2-epimerase | H2O + UDP-N-acetylglucosamine -> UDP + N-Acetyl-D-mannosamine | cytosol | 3.2.1.183, 5.1.3.14 | AV650_RS01770 | -
UDP-N-acetyl-D-glucosamine 4-epimerase | UDP-N-acetylglucosamine <-> UDP-N-acetyl-D-galactosamine | cytosol | 5.1.3.2, 5.1.3.7 | AV650_RS01965 and AV650_RS12720 and AV650_RS28275 | -
UDP-N-acetyl-D-glucosamine 2-epimerase | UDP-N-acetylglucosamine <-> UDP-N-acetyl-D-mannosamine | cytosol | 5.1.3.14 | AV650_RS01770 | -
UDP-N-acetyl-D-mannosamine:NAD+ 1-oxidoreductase | H2O + 2 NAD + UDP-N-acetyl-D-mannosamine <-> 2 NADH + 3 H+ + UDP-N-acetyl-D-mannosaminouronate | cytosol | 1.1.1.-, 1.1.1.336 | AV650_RS01765 | -

Genes: AV650_RS01770, AV650_RS01965, AV650_RS12720, AV650_RS28275, AV650_RS10985, AV650_RS04305, AV650_RS01765, AV650_RS10990, AV650_RS01175, AV650_RS27020, AV650_RS00190, AV650_RS11070, AV650_RS10540, AV650_RS06180, AV650_RS06205, AV650_RS02990, AV650_RS05940